Lactobacillus gasseri JV-V03 (Tjmoutinho/Lactobacillus): Histidine metabolism
Organism: Lactobacillus gasseri
3 reactions and 4 genes.
The model file names no subsystems; reactions are grouped by the subsystem or pathway that their identifiers have in BiGG, VMH, KEGG or MetaCyc, so a group may be only a fragment of its pathway.

1. N-Formyl-L-aspartate amidohydrolase (rxn00376_c), EC 3.5.1.15, 3.5.1.8
   H2O + N-Formyl-L-aspartate <=> L-Aspartate + Formate  (cytosol)
   Genes: 525326_._3_._peg_._1615 or 525326_._3_._peg_._771

2. L-histidine carboxy-lyase (histamine-forming) (rxn00866_c), EC 4.1.1.22, 4.1.1.28
   H+ + L-Histidine <=> CO2 + Histamine  (cytosol)
   Genes: 525326_._3_._peg_._770

3. 5-Formiminotetrahydrofolate:L-glutamate N-formiminotransferase (rxn01641_c), EC 2.1.2.5
   L-Glutamate + 5-Formiminotetrahydrofolate <=> Tetrahydrofolate + N-Formimino-L-glutamate  (cytosol)
   Genes: 525326_._3_._peg_._912